hydrogen to fumarate electron transfer in an organism or community that the file does not name
Subsystem of GCA_025148125.1 (dienerlab/2026_strain_course), a genome-scale metabolic model of an organism or community that the file does not name. It holds 7 reactions.

reaction | equation | compartment | EC | gene rule | PMID
fumarate reductase | Fumarate + Menaquinol 8 => Succinate + Menaquinone 8 | cytosol | 1.3.5.1 | - | -
fumarate reductase complex (i.e. FRD, involved in anaerobic respiration, repressed in aerobic respiration) | Succinate + Ubiquinone-8 => Fumarate + Ubiquinol-8 | cytosol | 1.3.5.1 | - | -
fumarate reductase | Fumarate + 2-Demethylmenaquinol 8 => Succinate + 2-Demethylmenaquinone 8 | cytosol | 1.3.5.1 | - | -
Succinic dehydrogenase | Succinate + Ubiquinone-6 => Fumarate + Ubiquinol-6 | cytosol | 1.3.5.1 | - | -
fumarate reductase | Fumarate + Menaquinol6 => Succinate + Menaquinone6 | cytosol | 1.3.5.1 | - | -
succinate dehydrogenase (menaquinol 7:0 proton) | Fumarate [cytosol] + mql7 [extracellular space] <=> Succinate [cytosol] + Menaquinone 7 [extracellular space] | several | 1.3.5.1 | - | -
succinate dehydrogenase (methylmenaquinol 7: 0proton) | Fumarate [cytosol] + methymenaquinol 7 [extracellular space] => Succinate [cytosol] + methylmenaquinone 7 [extracellular space] | several | 1.3.5.1 | - | -